AGORA 1.03 Lactobacillus reuteri MM2-3: Butanoate metabolism
Organism: Lactobacillus reuteri MM2-3
6 reactions and 4 genes.

1. acetolactate decarboxylase, EC 4.1.1.5
   (S)-2-Acetolactate + H+ => (R)-Acetoin + CO2  (cytosol)
   Genes: 585517.3.peg.537

2. acetoin dehydrogenase, EC 1.1.1.303
   (R)-Acetoin + NAD+ => Diacetyl + H+ + NADH  (cytosol)
   Genes: 585517.3.peg.645

3. R R butanediol dehydrogenase, EC 1.1.1.4
   R R 2 3 Butanediol + NAD+ <=> (R)-Acetoin + H+ + NADH  (cytosol)
   Genes: 585517.3.peg.645

4. acetoacetyl-CoA reductase reversible
   Acetoacetyl-CoA + H+ + NADPH => (S)-3-hydroxybutanoyl-CoA(4-) + NADP+  (cytosol)
   Genes: 585517.3.peg.506

5. succinate-semialdehyde dehydrogenase (NAD), reversible
   H2O + NAD+ + Succinic semialdehyde <=> 2 H+ + NADH + Succinate  (cytosol)
   Genes: 585517.3.peg.440

6. succinate-semialdehyde dehydrogenase (NADP), reversible
   H2O + NADP+ + Succinic semialdehyde <=> 2 H+ + NADPH + Succinate  (cytosol)
   Genes: 585517.3.peg.440